Histidine metabolism in Pseudomonas aeruginosa CI27
Subsystem of AGORA2 Pseudomonas aeruginosa CI27, a genome-scale metabolic model of Pseudomonas aeruginosa CI27, version 2.01. It holds 21 reactions and 51 genes.
Reactions are grouped by the subsystem they have in other AGORA2 strains.

1. ATP phosphoribosyltransferase, EC 2.4.2.17
   ATP + 5-Phospho-alpha-D-ribose 1-diphosphate => Diphosphate + 1-(5-Phosphoribosyl)-ATP  (cytoplasm)
   Genes: 1163396.3.4977_1.peg or 1163396.3.5595_2.peg
   MetaNetX MNXR68424

2. phosphoribosyl-ATP pyrophosphatase, EC 3.6.1.31
   H2O + 1-(5-Phosphoribosyl)-ATP => H+ + Diphosphate + 1-(5-Phosphoribosyl)-AMP  (cytoplasm)
   Genes: 1163396.3.5733_4.peg
   MetaNetX MNXR4426

3. phosphoribosyl-AMP cyclohydrolase, EC 3.5.4.19
   H2O + 1-(5-Phosphoribosyl)-AMP => 1-(5-Phosphoribosyl)-5-[(5-phosphoribosylamino)methylideneamino]imidazole-4-carboxamide  (cytoplasm)
   Genes: 1163396.3.5732_5.peg
   MetaNetX MNXR4424

4. 1-(5-phosphoribosyl)-5-[(5-phosphoribosylamino)methylideneamino)imidazole-4-carboxamide isomerase, EC 5.3.1.16
   1-(5-Phosphoribosyl)-5-[(5-phosphoribosylamino)methylideneamino]imidazole-4-carboxamide <=> 5-[(5-phospho-1-deoxyribulos-1-ylamino)methylideneamino]-1-(5-phosphoribosyl)imidazole-4-carboxamide  (cytoplasm)
   Genes: 1163396.3.5809_6.peg
   MetaNetX MNXR4439

5. Imidazole-glycerol-3-phosphate synthase, EC 2.4.2.-
   L-glutamine + 5-[(5-phospho-1-deoxyribulos-1-ylamino)methylideneamino]-1-(5-phosphoribosyl)imidazole-4-carboxamide => 5-Amino-1-(5-Phospho-D-ribosyl)imidazole-4-carboxamide + D-erythro-1-(Imidazol-4-yl)glycerol 3-phosphate + L-glutamate + H+  (cytoplasm)
   Genes: 1163396.3.5811_7.peg
   MetaNetX MNXR31741

6. imidazoleglycerol-phosphate dehydratase, EC 4.2.1.19
   D-erythro-1-(Imidazol-4-yl)glycerol 3-phosphate => H2O + 3-(Imidazol-4-yl)-2-oxopropyl phosphate  (cytoplasm)
   Genes: 1163396.3.5812_8.peg
   MetaNetX MNXR3090

7. Histidinol-phosphate aminotransferase (EC 2.6.1.9)
   2-Oxoglutarate + L-Histidinol phosphate <=> L-glutamate + 3-(Imidazol-4-yl)-2-oxopropyl phosphate  (cytoplasm)
   Genes: 1163396.3.4974_9.peg
   MetaNetX MNXR31722

8. histidinol-phosphatase, EC 3.1.3.15
   H2O + L-Histidinol phosphate => L-Histidinol + phosphate  (cytoplasm)
   Genes: 1163396.3.245_11.peg or 1163396.3.6262.peg
   MetaNetX MNXR2969

9. histidinol dehydrogenase, EC 1.1.1.23
   H2O + L-Histidinol + 2 NAD+ => 3 H+ + L-histidine + 2 NADH  (cytoplasm)
   Genes: 1163396.3.4975_15.peg
   MetaNetX MNXR2968

10. Histidase, EC 4.3.1.3
   L-histidine => Ammonium + Urocanate  (cytoplasm)
   Genes: WP_003095952.1 or PACI27_RS28850 or PACI27_RS28875
   MetaNetX MNXR83116

11. Urocanase, EC 4.2.1.49
   H2O + Urocanate => 4-Imidazolone-5-propanoate  (cytoplasm)
   Genes: WP_003095958.1 or PACI27_RS28885
   KEGG R02914; MetaNetX MNXR105150

12. Imidazolonepropionase, EC 3.5.2.7
   4-Imidazolone-5-propanoate + H2O => N-Formimidoyl-L-glutamate + H+  (cytoplasm)
   Genes: WP_003141827.1 or PACI27_RS28845
   Rhea 23663; KEGG R02288; MetaNetX MNXR100896

13. formimidoylglutamase, EC 3.5.3.8
   N-Formimidoyl-L-glutamate + H2O + H+ => Formamide + L-glutamate  (cytoplasm)
   Genes: PACI27_RS09710 or PACI27_RS27650
   MetaNetX MNXR33152

14. N-Formimino-L-glutamate iminohydrolase, EC 3.5.3.8
   N-Formimidoyl-L-glutamate + H2O + H+ <=> N-Formyl-L-glutamate + Ammonium  (cytoplasm)
   Genes: PACI27_RS28915
   MetaNetX MNXR93753

15. Nforglu[c] amidohydrolase irreversible
   H2O + N-Formyl-L-glutamate => Formate + L-glutamate  (cytoplasm)
   Genes: WP_003117997.1 or PACI27_RS28840

16. N-Formyl-L-aspartate amidohydrolase
   H2O + N-Formyl-L-aspartate <=> L-aspartate + Formate  (cytoplasm)
   Genes: PACI27_RS27975

17. Histidine Decarboxylase, EC 4.1.1.22, 4.1.1.28
   H+ + L-histidine => CO2 + Histamine  (cytoplasm)
   Genes: WP_003137972.1 or PACI27_RS06830
   Rhea 20843; KEGG R01167; MetaNetX MNXR100581

18. L-histidinol:NAD+ oxidoreductase
   L-Histidinol + NAD+ <=> H+ + L-Histidinal + NADH  (cytoplasm)
   Genes: WP_003094326.1 or PACI27_RS24975 or WP_003094326.1 or PACI27_RS24975
   MetaNetX MNXR58251

19. L-histidinal:NAD+ oxidoreductase
   H2O + L-Histidinal + NAD+ => 2 H+ + L-histidine + NADH  (cytoplasm)
   Genes: WP_003094326.1 or PACI27_RS24975 or WP_003094326.1 or PACI27_RS24975
   MetaNetX MNXR59227

20. Imidazole Acetaldeyde Dehydrogenase, EC 1.2.1.3
   H2O + imidazole-4-acetaldehyde + NAD+ => 2 H+ + imidazol-4-ylacetate + NADH  (cytoplasm)
   Genes: WP_003139360.1 or PACI27_RS04085 or PACI27_RS00910 or WP_003141686.1 or WP_003137455.1 or PACI27_RS04945 or WP_003101230.1 or WP_003140152.1 or WP_003101377.1 or PACI27_RS03825 or WP_003137662.1 or WP_003136252.1 or WP_003084042.1 or PACI27_RS29990 or PACI27_RS03830 or WP_003139583.1 or WP_019486330.1 or WP_016254122.1 or PACI27_RS01795 or WP_003137624.1
   Rhea 31062; KEGG R04065; MetaNetX MNXR95745

21. iad[c] amidohydrolase, EC 3.5.1.4
   H2O + Indole-3-acetamide => indole-3-acetate + Ammonium  (cytoplasm)
   Genes: PACI27_RS07275 or PACI27_RS08570 or PACI27_RS06155
   MetaNetX MNXR81679

Genes: 1163396.3.4977_1.peg, 1163396.3.5595_2.peg, PACI27_RS09710, PACI27_RS27650, WP_003095952.1, PACI27_RS28850, PACI27_RS28875, WP_003137972.1, PACI27_RS06830, 1163396.3.4975_15.peg, WP_003094326.1, PACI27_RS24975, 1163396.3.245_11.peg, 1163396.3.6262.peg, 1163396.3.4974_9.peg, 1163396.3.5811_7.peg, 1163396.3.5812_8.peg, WP_003139360.1, PACI27_RS04085, PACI27_RS00910, WP_003141686.1, WP_003137455.1, PACI27_RS04945, WP_003101230.1, WP_003140152.1, WP_003101377.1, PACI27_RS03825, WP_003137662.1, WP_003136252.1, WP_003084042.1, PACI27_RS29990, PACI27_RS03830, WP_003139583.1, WP_019486330.1, WP_016254122.1, PACI27_RS01795, WP_003137624.1, PACI27_RS07275, PACI27_RS08570, PACI27_RS06155, WP_003141827.1, PACI27_RS28845, PACI27_RS27975, PACI27_RS28915, WP_003117997.1, PACI27_RS28840, 1163396.3.5732_5.peg, 1163396.3.5733_4.peg, 1163396.3.5809_6.peg, WP_003095958.1, PACI27_RS28885